F420-3-BIOSYN-ARCHAEA in Phenylobacterium zucineum
Subsystem of Phenylobacterium-zucineum (paromita98/RECONSTRUCTION-OF-GENOME-SCALE-METABOLIC-MODEL), a genome-scale metabolic model of Phenylobacterium zucineum. It holds 5 reactions and 1 gene.

1. 5,10-Methylenetetrahydromethanopterin:coenzyme-F420 oxidoreductase (rxn03079_c0), EC 1.5.98.1
   H+ + Coenzyme F420 + 5,10-Methylenetetrahydromethanopterin ⇌ Reduced coenzyme F420 + 5,10-Methenyltetrahydromethanopterin  (cytosol)

2. 4-hydroxyphenylpyruvate:5-amino-6-(D-ribitylamino)uracil 4-hydroxybenzyltransferase (rxn16233_c0), EC 2.5.1.147, 2.5.1.77, 4.3.1.32
   H2O + 4--1-D-Ribitylamino-5-aminouracil + 2 S-Adenosyl-L-methionine + p-hydroxyphenylpyruvate → 2 H+ + NH3 + 2 L-Methionine + Oxalate + 2 5'-Deoxyadenosine + 7,8-didemethyl-8-hydroxy-5-deazariboflavin  (cytosol)
   Genes: NC_011144_1_2913058_2910869

3. GTP:2-phospho-L-lactate guanylyltransferase (rxn16234_c0), EC 2.7.7.68
   GTP + (2S)-2-(phosphonatooxy)propanoate ⇌ PPi + lactyl-(2)-diphospho-(5')-guanosine  (cytosol)

4. rxn42355_c0, EC 2.5.1.147, 2.5.1.77, 4.3.1.32
   4--1-D-Ribitylamino-5-aminouracil + S-Adenosyl-L-methionine + L-Tyrosine → 2 H+ + L-Methionine + 5'-Deoxyadenosine + Iminoglycine + 1-({5-amino-5-[(4-hydroxyphenyl)methyl]-2,6-dioxo-1,2,5,6-tetrahydropyrimidin-4-yl}amino)-1-deoxy-D-ribitol  (cytosol)
   Genes: NC_011144_1_2913058_2910869

5. rxn43368_c0, EC 2.5.1.147, 2.5.1.77, 4.3.1.32
   S-Adenosyl-L-methionine + 1-({5-amino-5-[(4-hydroxyphenyl)methyl]-2,6-dioxo-1,2,5,6-tetrahydropyrimidin-4-yl}amino)-1-deoxy-D-ribitol → NH3 + L-Methionine + 5'-Deoxyadenosine + 7,8-didemethyl-8-hydroxy-5-deazariboflavin  (cytosol)
   Genes: NC_011144_1_2913058_2910869